all_models_refined (auz107/DS_Lab): Inositol phosphate metabolism
Organism: Scheffersomyces stipitis
20 reactions and 14 genes.

1. 1D-myo-inositol-3-phosphate lyase (isomerizing) (r996)
   alpha-D-Glucose 6-phosphate_C6H13O9P => 1D-myo-Inositol 3-phosphate_C6H13O9P
   Genes: PICST_29246

2. 1D-myo-Inositol 3-phosphate phosphohydrolase (r719)
   H2O_H2O + 1D-myo-Inositol 3-phosphate_C6H13O9P => Orthophosphate_H3PO4 + myo-Inositol_C6H12O6

3. ATP:myo-inositol 1-phosphotransferase (r585)
   ATP_C10H16N5O13P3 + myo-Inositol_C6H12O6 <=> ADP_C10H15N5O10P2 + Inositol 1-phosphate_C6H13O9P

4. 1D-myo-Inositol 1-phosphate phosphohydrolase (r717)
   H2O_H2O + Inositol 1-phosphate_C6H13O9P => Orthophosphate_H3PO4 + myo-Inositol_C6H12O6

5. CDP-diacylglycerol:myo-inositol 3-phosphatidyltransferase (r667)
   CDP-diacylglycerol_C14H19N3O15P2R2 + myo-Inositol_C6H12O6 => CMP_C9H14N3O8P + 1-Phosphatidyl-D-myo-inositol_C11H17O13PR2
   Genes: PICST_28132

6. UDP-N-acetyl-D-glucosamine:phosphatidylinositol N-acetyl-D-glucosaminyltransferase (r461)
   UDP-N-acetyl-D-glucosamine_C17H27N3O17P2 + 1-Phosphatidyl-D-myo-inositol_C11H17O13PR2 <=> UDP_C9H14N2O12P2 + N-Acetyl-D-glucosaminylphosphatidylinositol_C19H30NO18PR2
   Genes: PICST_50490

7. ATP:1-phosphatidyl-1D-myo-inositol 3-phosphotransferase (r559)
   ATP_C10H16N5O13P3 + 1-Phosphatidyl-D-myo-inositol_C11H17O13PR2 => ADP_C10H15N5O10P2 + 1-Phosphatidyl-1D-myo-inositol 3-phosphate_C11H18O16P2R2
   Genes: PICST_42745

8. ATP:1-phosphatidyl-1D-myo-inositol-4,5-bisphosphate (r739)
   H2O_H2O + 1-Phosphatidyl-1D-myo-inositol 3-phosphate_C11H18O16P2R2 => Orthophosphate_H3PO4 + 1-Phosphatidyl-D-myo-inositol_C11H17O13PR2
   Genes: PICST_82137

9. ATP:1-Phosphatidyl-1D-myo-inositol 4-phosphotransferase (r586)
   ATP_C10H16N5O13P3 + 1-Phosphatidyl-D-myo-inositol_C11H17O13PR2 => ADP_C10H15N5O10P2 + 1-Phosphatidyl-1D-myo-inositol 4-phosphate_C11H18O16P2R2
   Genes: PICST_49430 or PICST_79239

10. ATP:1-phosphatidyl-1D-myo-inositol-4-phosphate 5-phosphotransferase (r587)
   ATP_C10H16N5O13P3 + 1-Phosphatidyl-1D-myo-inositol 4-phosphate_C11H18O16P2R2 => ADP_C10H15N5O10P2 + 1-Phosphatidyl-D-myo-inositol 4,5-bisphosphate_C11H19O19P3R2
   Genes: PICST_59054 and PICST_64487

11. Phosphatidyl-myo-inositol-4,5-bisphosphate 4-phosphohydrolase (r722)
   H2O_H2O + 1-Phosphatidyl-D-myo-inositol 4,5-bisphosphate_C11H19O19P3R2 => Orthophosphate_H3PO4 + 1-Phosphatidyl-1D-myo-inositol 4-phosphate_C11H18O16P2R2
   Genes: PICST_58872 and PICST_82710

12. phosphoinositide 5-phosphatase (r725)
   H2O_H2O + 1-Phosphatidyl-1D-myo-inositol 4-phosphate_C11H18O16P2R2 => Orthophosphate_H3PO4 + 1-Phosphatidyl-D-myo-inositol_C11H17O13PR2
   Genes: PICST_87949

13. 1-Phosphatidyl-D-myo-inositol inositolphosphohydrolase (r968)
   H2O_H2O + 1-Phosphatidyl-D-myo-inositol_C11H17O13PR2 => 1,2-Diacyl-sn-glycerol_C5H6O5R2 + Inositol 1-phosphate_C6H13O9P
   Genes: PICST_70308

14. 1D-myo-Inositol 4-phosphate phosphohydrolase (r718)
   H2O_H2O + myo-Inositol 4-phosphate_C6H13O9P <=> Orthophosphate_H3PO4 + myo-Inositol_C6H12O6
   Genes: PICST_58872 or PICST_82710 or PICST_87949 or PICST_58872

15. D-myo-Inositol-1,4-bisphosphate 1-phosphohydrolase (r738)
   H2O_H2O + 1D-myo-Inositol 1,4-bisphosphate_C6H14O12P2 <=> Orthophosphate_H3PO4 + myo-Inositol 4-phosphate_C6H13O9P
   Genes: PICST_58872 and PICST_82710

16. 1-Phosphatidyl-1D-myo-inositol-4,5-bisphosphate (r745)
   H2O_H2O + 1-Phosphatidyl-D-myo-inositol 4,5-bisphosphate_C11H19O19P3R2 => 1,2-Diacyl-sn-glycerol_C5H6O5R2 + D-myo-Inositol 1,4,5-trisphosphate_C6H15O15P3
   Genes: PICST_42966

17. ATP:1D-myo-inositol-1,4,5-trisphosphate 6-phosphotransferase (r561)
   ATP_C10H16N5O13P3 + D-myo-Inositol 1,4,5-trisphosphate_C6H15O15P3 => ADP_C10H15N5O10P2 + 1D-myo-Inositol 1,4,5,6-tetrakisphosphate_C6H16O18P4

18. 1D-myo-Inositol 1,4,5,6-tetrakisphosphate (r723)
   H2O_H2O + 1D-myo-Inositol 1,4,5,6-tetrakisphosphate_C6H16O18P4 => ATP_C10H16N5O13P3 + D-myo-Inositol 1,4,5-trisphosphate_C6H15O15P3
   Genes: PICST_87949

19. D-myo-Inositol 1,4,5-trisphosphate (r724)
   H2O_H2O + D-myo-Inositol 1,4,5-trisphosphate_C6H15O15P3 => Orthophosphate_H3PO4 + 1-Phosphatidyl-D-myo-inositol 4,5-bisphosphate_C11H19O19P3R2
   Genes: PICST_87949

20. D-myo-Inositol-1,4,5-trisphosphate 5-phosphohydrolase (r737)
   H2O_H2O + D-myo-Inositol 1,4,5-trisphosphate_C6H15O15P3 => Orthophosphate_H3PO4 + 1D-myo-Inositol 1,4-bisphosphate_C6H14O12P2
   Genes: PICST_58872 and PICST_82710

Genes: PICST_50490, PICST_42745, PICST_49430, PICST_79239, PICST_59054, PICST_64487, PICST_28132, PICST_58872, PICST_82710, PICST_87949, PICST_82137, PICST_42966, PICST_70308, PICST_29246